One subsystem of 24_shewanella_putrefaciens_gca_900636855 (hariszaf/metabolic_toy_model), a genome-scale metabolic model of an organism or community that the file does not name: 9 reactions and 8 genes.
The model file names no subsystems; reactions are grouped by the subsystem or pathway that their identifiers have in BiGG, VMH, KEGG or MetaCyc, so a group may be only a fragment of its pathway.

reaction | equation | compartment | EC | gene rule | PMID
5-methyltetrahydrofolate:NADP+ oxidoreductase | NADP + 5-Methyltetrahydrofolate <=> NADPH + H+ + 5-10-Methylenetetrahydrofolate | cytosol | 1.5.1.20 | ENSB:xhE9Fyh6hHmv-G6 | -
5,10-methylenetetrahydrofolate:NADP+ oxidoreductase | NADP + 5-10-Methylenetetrahydrofolate <=> NADPH + 5-10-Methenyltetrahydrofolate | cytosol | 1.5.1.5 | ENSB:mlIt8dswEwSKi1V | -
5,10-Methenyltetrahydrofolate 5-hydrolase(decyclizing) | H2O + 5-10-Methenyltetrahydrofolate <=> H+ + 10-Formyltetrahydrofolate | cytosol | 3.5.4.9 | ENSB:mlIt8dswEwSKi1V | -
rxn03005 | 2 H+ + Tetrahydrofolate + N-Formyl-GAR <=> H2O + 5-10-Methenyltetrahydrofolate + GAR | cytosol | 2.1.2.2 | ENSB:AYV0maEYDcQr1TI | -
S-Aminomethyldihydrolipoylprotein:(6S)-tetrahydrofolate aminomethyltransferase (ammonia-forming) | H2O + 5-10-Methenyltetrahydrofolate <=> H+ + 5-Formyltetrahydrofolate | cytosol | 2.1.2.10 | ENSB:XvNnr90saA8Fshy | -
5-Formyltetrahydrofolate cyclo-ligase (ADP-forming) | ATP + 5-Formyltetrahydrofolate => ADP + Phosphate + 5-10-Methenyltetrahydrofolate | cytosol | 6.3.3.2 | ENSB:syqn2VDhdg1MZdt | -
Formate:tetrahydrofolate ligase (ADP-forming) | ATP + Formate + Tetrahydrofolate => ADP + Phosphate + 10-Formyltetrahydrofolate | cytosol | 6.3.4.3 | ENSB:OCkT4_ARXe4uCyz | -
5,6,7,8-Tetrahydrofolate:NADP+ oxidoreductase | NADP + Tetrahydrofolate <=> NADPH + H+ + Dihydrofolate | cytosol | 1.5.1.3 | ENSB:FjeA1HkkD-hbD0s or ENSB:7B8skAEiVtin1mW | -
Dihydrofolate:NADP+ oxidoreductase | NADP + Dihydrofolate <=> NADPH + H+ + Folate | cytosol | 1.5.1.3 | ENSB:FjeA1HkkD-hbD0s or ENSB:7B8skAEiVtin1mW | -

Genes: ENSB:xhE9Fyh6hHmv-G6, ENSB:mlIt8dswEwSKi1V, ENSB:syqn2VDhdg1MZdt, ENSB:OCkT4_ARXe4uCyz, ENSB:AYV0maEYDcQr1TI, ENSB:XvNnr90saA8Fshy, ENSB:FjeA1HkkD-hbD0s, ENSB:7B8skAEiVtin1mW

Subsystem: One carbon pool by folate